One subsystem of CA1 (SystemsBioinformatics/pub-data), a genome-scale metabolic model of Pseudomonas putida KT2440: 5 reactions and 9 genes.
The model file names no subsystems; reactions are grouped by the subsystem or pathway that their identifiers have in BiGG, VMH, KEGG or MetaCyc, so a group may be only a fragment of its pathway.

1. Formate Dehydrogenase (ferrocytochrome c6) (periplasm)
   Formate [cytosol] + 2 Ferricytochrome c6 [periplasm] => H+ [cytosol] + CO2 [cytosol] + 2 Ferrocytochrome c6 [periplasm]
   Genes: PP_1659
   Note: MetaNetX (MNX) Equation: MNXR82813

2. Glycolate oxidase, EC 1.1.3.15
   O2 + Glycolate => Hydrogen peroxide + Glyoxylate  (cytosol)
   Genes: PP_4493 or (PP_3745 and PP_3746 and PP_3747)
   Note: BioCyc: META:RXN-969
BioPath Reaction: RXN00927
MetaNetX (MNX) Equation: MNXR2764
KEGG Reaction: R00475
RHEA: 25311;25312;25313;25314
UniPathway Reaction: UCR00475;UER00912

3. Glyoxylate oxidase
   H2O + Nicotinamide adenine dinucleotide + Glyoxylate => 2 H+ + Nicotinamide adenine dinucleotide - reduced + Oxalate  (cytosol)
   Genes: PP_1634 or PP_3646
   Note: MetaNetX (MNX) Equation: MNXR2737

4. Serine-glyoxilate aminotransferase, EC 2.6.1.45
   L-Serine + Glyoxylate <=> Glycine + Hydroxypyruvate  (cytosol)
   Genes: PP_2209
   Note: RHEA: 19125;19126;19127;19128
BioCyc: META:SERINE--GLYOXYLATE-AMINOTRANSFERASE-RXN;META:SERINE-GLYOXYLATE-AMINOTRANSFERASE-RXN
MetaNetX (MNX) Equation: MNXR5465
KEGG Reaction: R00588

5. Glycine oxidase, EC 1.4.3.19, 1.4.3.3
   H2O + O2 + Glycine => Hydrogen peroxide + Ammonium + Glyoxylate  (cytosol)
   Genes: PP_0612

Genes: PP_1659, PP_1634, PP_3646, PP_4493, PP_3745, PP_3746, PP_3747, PP_0612, PP_2209

Subsystem: Glyoxylate and dicarboxylate metabolism